A KEGG organism pathway
Organism: Listeria monocytogenes 10403S (serotype 1/2a) (Prokaryotes > Bacteria > Bacilli > Listeria)
Derived from the reference map by orthology, which does not show that the pathway is active here.

Reactions
- Carbamoyl phosphate => Carbamate. ATP + Carbamate <=> ADP + Carbamoyl phosphate (R01395, EC 2.7.2.2). Catalysed by carbamate kinase: LMRG_02468.
- Ammonia => L-Glutamine. ATP + L-Glutamate + Ammonia <=> ADP + Orthophosphate + L-Glutamine (R00253, EC 6.3.1.2). Catalysed by glutamine synthetase: LMRG_00749.
- L-Glutamate <=> Ammonia. L-Glutamate + NADP+ + H2O <=> 2-Oxoglutarate + Ammonia + NADPH + H+ (R00248, EC 1.4.1.13, 1.4.1.4). Catalysed by glutamate dehydrogenase (NADP+): LMRG_00242; glutamate synthase (NADPH) large chain: LMRG_02537; glutamate synthase (NADPH) small chain: LMRG_02538.
- L-Glutamine => L-Glutamate. 2 L-Glutamate + NADP+ <=> L-Glutamine + 2-Oxoglutarate + NADPH + H+ (R00114, EC 1.4.1.13). Catalysed by glutamate synthase (NADPH) large chain: LMRG_02537; glutamate synthase (NADPH) small chain: LMRG_02538.
- CO2 => HCO3-. HCO3- + H+ <=> CO2 + H2O (R10092, EC 4.2.1.1). Catalysed by carbonic anhydrase: LMRG_02786.

Name of this pathway: Nitrogen metabolism - Listeria monocytogenes 10403S (serotype 1/2a)
KEGG pathway lmt00910
Class: Metabolism > Energy metabolism

The biological process of the nitrogen cycle is a complex interplay among different microorganisms catalyzing different reactions, where nitrogen is found in various oxidation states ranging from +5 in nitrate to -3 in ammonia. The core nitrogen cycle involves four reduction pathways and two oxidation pathways. Nitrogen fixation is the process of reducing atmospheric molecular nitrogen to ammonia, a biologically useful reduced form incorporated into amino acids and other vital compounds. The ability of fixing atmospheric nitrogen by the nitrogenase enzyme complex is present in restricted prokaryotes (diazotrophs). The other reduction pathways are assimilatory nitrate reduction and dissimilatory nitrate reduction both for conversion to ammonia, and denitrification. Denitrification is a respiration in which nitrate or nitrite is reduced as a terminal electron acceptor under low oxygen or anoxic conditions, producing gaseous nitrogen compounds (N2, NO and N2O) to the atmosphere. The two oxidation pathways are nitrification and anaerobic ammonium oxidation (anammox). Nitrification is the oxidation of ammonia (NH3) with oxygen into nitrite followed by the oxidation of nitrite into nitrate. The first step is performed by ammonia-oxidizing microorganisms (e.g., Nitrosomonas and Nitrosococcus) and the second step by nitrite-oxidizing microorganisms (e.g., Nitrobacter). Anammox is a biochemical process of oxidizing ammonium (NH4+) into dinitrogen gas (N2) using nitrite as an electron acceptor. It occurs in the anammoxosome, a membrane bound compartment inside the cytoplasm, of anammox bacteria (e.g., Planctomycetes).
